Amino Acid Metabolism in Halomonas campaniensis LS21
Subsystem of EMBL GEMs Halomonas campaniensis LS21, a genome-scale metabolic model of Halomonas campaniensis LS21. It holds 3 reactions and 4 genes.
The model file names no subsystems; reactions are grouped by the subsystem or pathway that their identifiers have in BiGG, VMH, KEGG or MetaCyc, so a group may be only a fragment of its pathway.

reaction | equation | compartment | EC | gene rule | PMID
ALAD_L: L-alanine dehydrogenase | L-Alanine + H2O + NAD+ → H+ + NADH + Ammonium + Pyruvate | cytosol | 1.4.1.1 | WP_038481099.1 | -
ORNTAC: Ornithine transacetylase | N2-Acetyl-L-ornithine + L-Glutamate ⇌ N-Acetyl-L-glutamate + Ornithine | cytosol | 2.3.1.35 | WP_038478984.1 or WP_038485373.1 | -
STPT1: Phosphoserine:homoserine phosphotransferase | L-Homoserine + O-Phospho-L-serine → O-Phospho-L-homoserine + L-Serine | cytosol | - | WP_038486058.1 | -

Genes: WP_038481099.1, WP_038478984.1, WP_038485373.1, WP_038486058.1